One subsystem of AGORA2 Clostridium jeddahtimonense CL 2, a genome-scale metabolic model of Clostridium jeddahtimonense CL 2, version 2.01: 4 reactions and 5 genes.

1. Adenine Phosphoribosyltransferase, EC 2.4.2.7, 2.4.2.8
   Adenine + 5-Phospho-alpha-D-ribose 1-diphosphate → AMP + Diphosphate  (cytosol)
   Genes: Clostridium_jeddahtimonense_CL_2.RAST.CDS.2463
   Rhea 16612; KEGG R00190; MetaNetX MNXR95482

2. Guanine Phosphoribosyltransferase, EC 2.4.2.22, 2.4.2.7, 2.4.2.8
   Guanine + 5-Phospho-alpha-D-ribose 1-diphosphate → GMP + Diphosphate  (cytosol)
   Genes: Clostridium_jeddahtimonense_CL_2.RAST.CDS.244 or Clostridium_jeddahtimonense_CL_2.RAST.CDS.2553
   Rhea 25427; KEGG R01229; MetaNetX MNXR100409

3. Hypoxanthine Phosphoribosyltransferase (Hypoxanthine), EC 2.4.2.8
   Hypoxanthine + 5-Phospho-alpha-D-ribose 1-diphosphate → IMP + Diphosphate  (cytosol)
   Genes: Clostridium_jeddahtimonense_CL_2.RAST.CDS.2553 or Clostridium_jeddahtimonense_CL_2.RAST.CDS.244
   Rhea 17976; KEGG R01132; MetaNetX MNXR100752

4. uracil phosphoribosyltransferase, EC 2.4.2.9
   5-Phospho-alpha-D-ribose 1-diphosphate + uracil → Diphosphate + UMP  (cytosol)
   Genes: (Clostridium_jeddahtimonense_CL_2.RAST.CDS.2342 or Clostridium_jeddahtimonense_CL_2.RAST.CDS.553) and Clostridium_jeddahtimonense_CL_2.RAST.CDS.2342
   KEGG R00966; MetaNetX MNXR105142

Subsystem: Nucleotide salvage pathway